# Triacylglycerol Metabolism TG(12:0/18:0/18:0) (SMP0006896, PW007754)

Organism: Saccharomyces cerevisiae
Category: Metabolic

## Reactions
1. long-chain fatty acyl-CoA + Glycerol 3-phosphate => Coenzyme A + LPA(12:0/0:0); enzyme: glycerol-3-phosphate O-acyltransferase / dihydroxyacetone phosphate acyltransferase (GPT2); EC 2.3.1.15,2.3.1.42
2. long-chain fatty acyl-CoA + LPA(12:0/0:0) => Coenzyme A + PA(12:0/18:0); enzyme: oleoyl-CoA: lysophosphatidate acyltransferase (LOA1, ALE1, TGL4, SLC1, TGL5); EC 2.3.1.23,2.3.1.51
3. PA(12:0/18:0) + Water => DG(12:0/18:0/0:0) + Phosphate; enzyme: Phosphatidic acid phosphohydrolase 1 (PAH1); EC 3.1.3.4
4. Water + DG(12:0/18:0/0:0) => Palmitic acid + Hydrogen Ion + MG(18:0/0:0/0:0); enzyme: Lipase 3 (TGL3); EC 3.1.1.3
5. Water + MG(18:0/0:0/0:0) => Glycerol + Palmitic acid + Hydrogen Ion; enzyme: Monoglyceride lipase (YJU3); EC 3.1.1.23
6. MG(18:0/0:0/0:0) + DG(12:0/18:0/0:0) => TG(12:0/18:0/18:0)
7. Water + TG(12:0/18:0/18:0) => Hydrogen Ion + Fatty Acid + DG(12:0/18:0/0:0); enzyme: triacylglycerol lipase complex (TGL3, TGL4, TGL5, TGL1, TGL2); EC 3.1.1.13
8. Cytidine triphosphate + DG(12:0/18:0/0:0) => PA(12:0/18:0) + CDP + Hydrogen Ion; enzyme: CTP-dependent diacylglycerol kinase 1 (DGK1); EC 2.7.1.174
9. long-chain fatty acyl-CoA + DG(12:0/18:0/0:0) => Coenzyme A + TG(12:0/18:0/18:0); enzyme: Diacylglycerol O-acyltransferase 1 (DGA1); EC 2.3.1.20,2.3.1.22
10. long-chain fatty acyl-CoA + Glycerol 3-phosphate => Coenzyme A + LPA(12:0/0:0); enzyme: Glycerol-3-phosphate O-acyltransferase (GPT2, SCT1); EC 2.3.1.15,2.3.1.42

## Proteins
Lipase 3 (TGL3, P40308); Lipase 2 (TGL2, P54857); Lipase 5 (TGL5, Q12043); Lipase 4 (TGL4, P36165); Diacylglycerol O-acyltransferase 1 (DGA1, Q08650); Sterol esterase TGL1 (TGL1, P34163); Monoglyceride lipase (YJU3, P28321); Glycerol-3-phosphate O-acyltransferase 2 (GPT2, P36148); Glycerol-3-phosphate O-acyltransferase 1 (SCT1, P32784); acyl-CoA:lyso-phospholipid acyltransferase (ALE1, Q08548); Probable 1-acyl-sn-glycerol-3-phosphate acyltransferase (SLC1, P33333); Lysophosphatidic acid:oleoyl-CoA acyltransferase 1 (LOA1, Q06508); glycerol-3-phosphate O-acyltransferase / dihydroxyacetone phosphate acyltransferase (GPT2, P36148); CTP-dependent diacylglycerol kinase 1 (DGK1, Q12382); Phosphatidic acid phosphohydrolase 1 (PAH1, P32567)

## Metabolites
CDP; Coenzyme A; Cytidine triphosphate; DG(12:0/18:0/0:0); Fatty Acid; Glycerol; Glycerol 3-phosphate; Hydrogen Ion; LPA(12:0/0:0); MG(18:0/0:0/0:0); PA(12:0/18:0); Palmitic acid; Phosphate; TG(12:0/18:0/18:0); Water; long-chain fatty acyl-CoA

## Description
A triglyceride (TG, triacylglycerol, TAG, or triacylglyceride) is an ester derived from glycerol and three fatty acids. The biosynthesis of triacylglycerol is localized to the endoplasmic reticulum membrane and starts with glycerol 3-phosphate reacting with acyl-CoA through a glycerol-3-phosphate O-acyltransferase resulting in the release of lysophosphatidic acid (LPA). This, in turn, reacts with an acyl-CoA through a lipase complex resulting in the release of CoA and phosphatidic acid. Phosphatidic acid reacts with water through a phosphatidic acid phosphohydrolase 1 resulting in the release of a phosphate and a diacylglycerol. This reaction can be reversed through a CTP-dependent diacylglycerol kinase. The diacylglycerol reacts in the endoplasmic reticulum with an acyl-CoA through a diacylglycerol O-acyltransferase resulting in the release of coenzyme A and a triacylglycerol. Triacylglycerol metabolism begins with a reaction with water through lipase resulting in the release of a fatty acid, hydrogen ion, and a diacylglycerol. Diacylglycerol then reacts with a lipase 3 resulting in the release of a fatty acid and a monoacylglycerol. Monoacylglycerol reacts with monoglyceride lipase resulting in the release of a fatty acid in glycerol.

## References
PMID 10515935, PMID 16916618, PMID 16267052, PMID 22345606